Escherichia_coli_O85:H1_strain_03-3638_SEED_model (emmamglass/reconstructor): Ether lipid metabolism
Organism: Escherichia coli O85:H1
3 reactions and 2 genes.
The model file names no subsystems; reactions are grouped by the subsystem or pathway that their identifiers have in BiGG, VMH, KEGG or MetaCyc, so a group may be only a fragment of its pathway.

reaction | equation | compartment | EC | gene rule | PMID
rxn07261 | CMP + 2 H+ + Plasmenylethanolamine <=> CDPethanolamine + 1-Alkenyl-2-acylglycerol | cytosol_0 | 2.7.8.1 | fig|2848143.3.peg.1976 | -
CDPethanolamine 1 alkyl 2 acylglycerol ethanolaminephosphotransferase | CDPethanolamine + 1-Alkyl-2-acylglycerol <=> CMP + 2 H+ + 1-Alkyl-2-acylglycerophosphoethanolamine | cytosol_0 | 2.7.8.1 | fig|2848143.3.peg.1976 | -
Acetyl-CoA:1-alkyl-sn-glycero-3-phosphate 2-O-acetyltransferase | Acetyl-CoA + 1-Alkyl-sn-glycero-3-phosphate <=> CoA + 2-Acetyl-1-alkyl-sn-glycero-3-phosphate | cytosol_0 | 2.3.1.105 | fig|2848143.3.peg.266 | -

Genes: fig|2848143.3.peg.1976, fig|2848143.3.peg.266